Tyrosine metabolism - Arthrobacter sp. 'calajunan' LS16
KEGG pathway arl00350
Organism: Arthrobacter sp. 'calajunan' LS16 (Prokaryotes > Bacteria > Actinomycetota > Arthrobacter)
Projected from a reference pathway through KEGG orthologs, so not all of it need apply to this organism.
Only part of this genome's gene assignments is listed here.
Class: Metabolism > Amino acid metabolism

Homoprotocatechuate degradation, homoprotocatechuate => 2-oxohept-3-enedioate (module M00533, partly present):
1. 3,4-Dihydroxyphenylacetate <=> 2-Hydroxy-5-carboxymethylmuconate semialdehyde. Reaction R03303.
2. 2-Hydroxy-5-carboxymethylmuconate semialdehyde <=> 5-Carboxymethyl-2-hydroxymuconate. 2-Hydroxy-5-carboxymethylmuconate semialdehyde + NAD+ + H2O <=> 5-Carboxymethyl-2-hydroxymuconate + NADH + H+ (R04418, EC 1.2.1.60). Catalysed by 5-carboxymethyl-2-hydroxymuconic-semialdehyde dehydrogenase: AFL94_06485.
3. 5-Carboxymethyl-2-hydroxymuconate => 5-Carboxy-2-oxohept-3-enedioate. Reaction R04379.
4. 5-Carboxy-2-oxohept-3-enedioate => 2-Hydroxyhepta-2,4-dienedioate. 5-Carboxy-2-oxohept-3-enedioate <=> 2-Hydroxyhepta-2,4-dienedioate + CO2 (R04380, EC 4.1.1.68). Catalysed by 5-oxopent-3-ene-1,2,5-tricarboxylate decarboxylase / 2-hydroxyhepta-2,4-diene-1,7-dioate isomerase: AFL94_06495.
5. 2-Hydroxyhepta-2,4-dienedioate <=> 2-Oxohept-3-enedioate. 2-Oxohept-3-enedioate <=> 2-Hydroxyhepta-2,4-dienedioate (R04134, EC 5.3.3.-). Catalysed by 5-oxopent-3-ene-1,2,5-tricarboxylate decarboxylase / 2-hydroxyhepta-2,4-diene-1,7-dioate isomerase: AFL94_06495.

Further reactions:
  L-Tyrosine <=> 3-(4-Hydroxyphenyl)pyruvate. L-Tyrosine + 2-Oxoglutarate <=> 3-(4-Hydroxyphenyl)pyruvate + L-Glutamate (R00734, EC 2.6.1.1, 2.6.1.9). Catalysed by aspartate aminotransferase: AFL94_12200; histidinol-phosphate aminotransferase: AFL94_05270, AFL94_09450, AFL94_14710.
  Tyramine => 4-Hydroxyphenylacetaldehyde. Tyramine + H2O + Oxygen <=> 4-Hydroxyphenylacetaldehyde + Ammonia + Hydrogen peroxide (R02382, EC 1.4.3.21). Catalysed by primary-amine oxidase: AFL94_13410.
  Maleylpyruvate <=> 3-Fumarylpyruvate (R03868, EC 5.2.1.4). Catalysed by maleylpyruvate isomerase: AFL94_05435.
  3-Fumarylpyruvate => Pyruvate + Fumarate. 3-Fumarylpyruvate + H2O <=> Fumarate + Pyruvate (R01085, EC 3.7.1.5). Catalysed by acylpyruvate hydrolase: AFL94_05020, AFL94_14340.
  2-Hydroxyhepta-2,4-dienedioate => 2,4-Dihydroxyhept-2-enedioate. 2-Hydroxyhepta-2,4-dienedioate + H2O <=> 2,4-Dihydroxyhept-2-enedioate (R06897, EC 4.2.1.-). Catalysed by 2-oxo-hept-3-ene-1,7-dioate hydratase: AFL94_02955.
  2,4-Dihydroxyhept-2-enedioate => Succinate semialdehyde. Succinate semialdehyde + Pyruvate <=> 2,4-Dihydroxyhept-2-enedioate (R01647, EC 4.1.2.52). Catalysed by 4-hydroxy-2-oxoheptanedioate aldolase: AFL94_02960.
  Succinate semialdehyde => Succinate. Succinate semialdehyde + NAD+ + H2O <=> Succinate + NADH + H+ (R00713, EC 1.2.1.16). Catalysed by succinate-semialdehyde dehydrogenase / glutarate-semialdehyde dehydrogenase: AFL94_03725, AFL94_13640, AFL94_15570, AFL94_15620, AFL94_17530.
  Succinate semialdehyde => Succinate. Succinate semialdehyde + NADP+ + H2O <=> Succinate + NADPH + H+ (R00714, EC 1.2.1.16, 1.2.1.79). Catalysed by succinate-semialdehyde dehydrogenase / glutarate-semialdehyde dehydrogenase: AFL94_03725, AFL94_13640, AFL94_15570, AFL94_15620, AFL94_17530.
  2-Oxohept-3-enedioate => 2,4-Dihydroxyhept-2-enedioate. 2-Oxohept-3-enedioate + H2O <=> 2,4-Dihydroxyhept-2-enedioate (R04132, EC 4.2.1.-). Catalysed by 2-oxo-hept-3-ene-1,7-dioate hydratase: AFL94_02955.
  Dopamine => 3,4-Dihydroxyphenylacetaldehyde. Dopamine + H2O + Oxygen <=> 3,4-Dihydroxyphenylacetaldehyde + Ammonia + Hydrogen peroxide (R04300, EC 1.4.3.21). Catalysed by primary-amine oxidase: AFL94_13410.
  3,4-Dihydroxyphenylethyleneglycol <=> 3,4-Dihydroxymandelaldehyde. 3,4-Dihydroxyphenylethyleneglycol + NAD+ <=> 3,4-Dihydroxymandelaldehyde + NADH + H+ (R04880, EC 1.1.1.1). Catalysed by alcohol dehydrogenase, propanol-preferring: AFL94_00675.
